model_Lplantarum_sampler (BioSystemsUM/merlinv4_paper): Riboflavin metabolism
Organism: Lactiplantibacillus plantarum WCFS1
7 reactions and 10 genes.

1. 5-Amino-6-(5'-phospho-D-ribitylamino)uracil + H2O <=> 5-Amino-6-(1-D-ribitylamino)uracil + Orthophosphate (R07280__in), EC 3.1.3.104
   H2O + 5-Amino-6-(5'-phospho-D-ribitylamino)uracil <-> 5-Amino-6-(1-D-ribitylamino)uracil + Orthophosphate  (inside)
   Genes: lp_2913 or lp_0395 or lp_1876 or lp_0805 or lp_0824
   KEGG R07280

2. 5-Amino-6-(1-D-ribitylamino)uracil + L-3,4-Dihydroxybutan-2-one 4-phosphate <=> 6,7-Dimethyl-8-(D-ribityl)lumazine + 2 H2O + Orthophosphate (R04457__in), EC 2.5.1.78
   5-Amino-6-(1-D-ribitylamino)uracil + L-3,4-Dihydroxybutan-2-one 4-phosphate <-> 2 H2O + 6,7-Dimethyl-8-(D-ribityl)lumazine + Orthophosphate  (inside)
   Genes: lp_1438
   KEGG R04457

3. 2 6,7-Dimethyl-8-(D-ribityl)lumazine <=> Riboflavin + 5-Amino-6-(1-D-ribitylamino)uracil (R00066__in), EC 2.5.1.9
   2 6,7-Dimethyl-8-(D-ribityl)lumazine <-> Riboflavin + 5-Amino-6-(1-D-ribitylamino)uracil  (inside)
   Genes: lp_1436
   KEGG R00066

4. ATP + Riboflavin <=> ADP + FMN (R00549__in), EC 2.7.1.26
   Riboflavin + ATP <-> ADP + FMN  (inside)
   Genes: lp_2031 or lp_0850
   KEGG R00549

5. ATP + FMN <=> Diphosphate + FAD (R00161__in), EC 2.7.7.2
   ATP + FMN <-> Diphosphate + FAD  (inside)
   Genes: lp_2031
   KEGG R00161

6. D-Ribulose 5-phosphate <=> L-3,4-Dihydroxybutan-2-one 4-phosphate + Formate (R07281__in), EC 4.1.99.12
   D-Ribulose 5-phosphate <-> Formate + L-3,4-Dihydroxybutan-2-one 4-phosphate  (inside)
   Genes: lp_1437
   KEGG R07281

7. GTP + 3 H2O <=> Formate + 2,5-Diamino-6-(5-phospho-D-ribosylamino)pyrimidin-4(3H)-one + Diphosphate (R00425__in), EC 3.5.4.25
   3 H2O + GTP <-> Diphosphate + Formate + 2,5-Diamino-6-(5-phospho-D-ribosylamino)pyrimidin-4(3H)-one  (inside)
   Genes: lp_1437
   KEGG R00425

Genes: lp_2913, lp_0395, lp_1876, lp_0805, lp_0824, lp_1437, lp_2031, lp_0850, lp_1438, lp_1436